Sterol biosynthesis in Synechocystis sp. PCC 6803
Subsystem of synechocystis (wbryant/incognito), a genome-scale metabolic model of Synechocystis sp. PCC 6803. It holds 6 reactions and 6 genes.

1. geranyltranstransferase (GRTT), EC 2.5.1.10
   Isopentenyl diphosphate + Geranyl diphosphate → Diphosphate + Farnesyl diphosphate  (cytosol)
   Genes: slr1255

2. farnesyltranstransferase (FRTT), EC 2.5.1.29
   Farnesyl diphosphate + Isopentenyl diphosphate → Diphosphate + Geranylgeranyl diphosphate  (cytosol)
   Genes: slr0739

3. isopentenyl-diphosphate D-isomerase (IPDDI), EC 5.3.3.2
   Isopentenyl diphosphate ⇌ Dimethylallyl diphosphate  (cytosol)
   Genes: sll1556

4. 1-deoxy-D-xylulose 5-phosphate synthase (DXPS), EC 2.2.1.7
   H+ + Pyruvate + Glyceraldehyde 3-phosphate → CO2 + 1-deoxy-D-xylulose 5-phosphate  (cytosol)
   Genes: sll1945

5. 1-deoxy-D-xylulose reductoisomerase (DXPRIi), EC 1.1.1.267
   H+ + NADPH + 1-deoxy-D-xylulose 5-phosphate → NADP+ + 2-C-methyl-D-erythritol 4-phosphate  (cytosol)
   Genes: sll0019

6. 2-C-methyl-D-erythritol 4-phosphate cytidylyltransferase (MEPCT), EC 2.7.7.60
   H+ + CTP + 2-C-methyl-D-erythritol 4-phosphate → Diphosphate + 4-(cytidine 5'-diphospho)-2-C-methyl-D-erythritol  (cytosol)
   Genes: slr0951